# Cardiolipin Biosynthesis CL(11:0/12:0/17:0/a-21:0) (PW184814)

Organism: Homo sapiens
Category: Metabolic

## Summary
Cardiolipin (CL) is an important component of the inner mitochondrial membrane where it constitutes about 20% of the total lipid composition. It is essential for the optimal function of numerous enzymes that are involved in mitochondrial energy metabolism (Wikipedia). Cardiolipin biosynthesis occurs mainly in the mitochondria, but there also exists an alternative synthesis route for CDP-diacylglycerol that takes place in the endoplasmic reticulum. This second route may supplement this pathway. All membrane-localized enzymes are coloured dark green in the image. First, dihydroxyacetone phosphate (or glycerone phosphate) from glycolysis is used by the cytosolic enzyme glycerol-3-phosphate dehydrogenase [NAD(+)] to synthesize sn-glycerol 3-phosphate. Second, the mitochondrial outer membrane enzyme glycerol-3-phosphate acyltransferase esterifies an acyl-group to the sn-1 position of sn-glycerol 3-phosphate to form 1-acyl-sn-glycerol 3-phosphate (lysophosphatidic acid or LPA). Third, the enzyme 1-acyl-sn-glycerol-3-phosphate acyltransferase converts LPA into phosphatidic acid (PA or 1,2-diacyl-sn-glycerol 3-phosphate) by esterifying an acyl-group to the sn-2 position of the glycerol backbone. PA is then transferred to the inner mitochondrial membrane to continue cardiolipin synthesis. Fourth, magnesium-dependent phosphatidate cytidylyltransferase catalyzes the conversion of PA into CDP-diacylglycerol. Fifth, CDP-diacylglycerol--glycerol-3-phosphate 3-phosphatidyltransferase synthesizes phosphatidylglycerophosphate (PGP). Sixth, phosphatidylglycerophosphatase and protein-tyrosine phosphatase dephosphorylates PGP to form phosphatidylglycerol (PG). Last, cardiolipin synthase catalyzes the synthesis of cardiolipin by transferring a phosphatidyl group from a second CDP-diacylglycerol to PG. It requires a divalent metal cation cofactor.

## References
PMID 16678169, PMID 21173190, PMID 22409430, PMID 16460752